Path2Models BMID000000140855: Caprolactam degradation
Organism: Capnocytophaga canimorsus (strain 5)
1 reaction.
The model assigns no subsystems; reactions are grouped by the KEGG pathway of their KEGG reaction, so a group may be only a fragment of its pathway. Arrows are two-way because the pipeline did not curate directions.

reaction | equation | compartment | EC | gene rule | PMID
(S)-3-hydroxyacyl-CoA:NAD+ oxidoreductase | H(+) + NADH(2-) + 3-oxoadipyl-CoA(5-) ⇌ 3-hydroxyadipyl-CoA + NAD(+) | intracellular | 1.1.1.157, 1.1.1.35 | - | -